AGORA2 Staphylococcus aureus M1078: Aminosugar metabolism
Organism: Staphylococcus aureus M1078
13 reactions and 16 genes.

1. N-Acetylneuraminate lyase (ACNML), EC 4.1.3.3
   N-acetylneuraminate -> N-acetyl-D-mannosamine + Pyruvate  (cytosol)
   Genes: I892_RS16345

2. N-Acetyl-D-Mannosamine Kinase (AMANK), EC 2.7.1.60
   N-acetyl-D-mannosamine + ATP -> N-acetyl-D-mannosamine 6-phosphate(2-) + ADP + H+  (cytosol)
   Genes: I892_RS16350

3. N-acetylmannosamine 6-phosphate epimerase (AMANAPEr), EC 5.1.3.9
   N-acetyl-D-mannosamine 6-phosphate(2-) <-> N-acetyl-D-glucosamine 6-phosphate(2-)  (cytosol)
   Genes: I892_RS16360

4. N-Acetylglucosamine-6-Phosphate Deacetylase (AGDC), EC 3.5.1.25
   N-acetyl-D-glucosamine 6-phosphate(2-) + H2O -> Acetate + D-Glucosamine 6-phosphate  (cytosol)
   Genes: I892_RS04950

5. Glucosamine-6-Phosphate Deaminase (G6PDA), EC 3.5.99.6
   D-Glucosamine 6-phosphate + H2O -> D-Fructose 6-phosphate + Ammonium  (cytosol)
   Genes: I892_RS04300

6. Glutamine-Fructose-6-Phosphate Transaminase (GF6PTA), EC 2.6.1.16
   D-Fructose 6-phosphate + L-glutamine -> D-Glucosamine 6-phosphate + L-glutamate  (cytosol)
   Genes: 1303783.3.1596.peg

7. UDP-N-acetyl-D-glucosamine 2-epimerase (Hydrolysis) (UAG2EMA), EC 3.2.1.183, 5.1.3.14, 5.1.3.7
   H2O + UDP-N-acetyl-alpha-D-glucosamine(2-) <-> N-acetyl-D-mannosamine + H+ + UDP  (cytosol)
   Genes: I892_RS15615 or I892_RS15570 or I892_RS11895

8. UDP-N-Acetylglucosamine Diphosphorylase (UAGDP), EC 2.7.7.23
   N-Acetyl-D-glucosamine 1-phosphate + H+ + UTP -> Diphosphate + UDP-N-acetyl-alpha-D-glucosamine(2-)  (cytosol)
   Genes: 1303783.3.2618_5_4.peg

9. UDP-N-acetylglucosamine 2-epimerase (UAG2E), EC 5.1.3.14
   UDP-N-acetyl-alpha-D-glucosamine(2-) <-> UDP-N-acetyl-D-mannosamine  (cytosol)
   Genes: I892_RS11895 or I892_RS15615 or I892_RS15570

10. beta-1,4-N-acetylmannosaminyltransferase (UACMAMAT), EC 2.4.1.187
   UDP-N-acetyl-D-mannosamine + Undecaprenyl diphospho N-acetyl-glucosamine <-> N-Acetyl-beta-D-mannosaminyl-1,4-N-acetyl-D- glucosaminyldiphosphoundecaprenol + H+ + UDP  (cytosol)
   Genes: I892_RS04625

11. UDP-N-acetyl-D-mannosamine oxidoreductase (UACMAMO), EC 1.1.1.336
   H2O + 2 NAD+ + UDP-N-acetyl-D-mannosamine -> 3 H+ + 2 NADH + UDP-N-acetyl-D-mannosaminouronate  (cytosol)
   Genes: I892_RS15610

12. UDP-N-Acetylglucosamine 4-Epimerase (UAG4E), EC 5.1.3.7
   UDP-N-acetyl-alpha-D-glucosamine(2-) <-> UDP-N-acetyl-D-galactosamine(2-)  (cytosol)
   Genes: I892_RS15605 or I892_RS15430

13. UDP-N-acetylglucosamine 1-carboxyvinyltransferase (EC 2.5.1.7) (UAGCVT_r)
   Phosphoenolpyruvate + UDP-N-acetyl-alpha-D-glucosamine(2-) <-> phosphate + UDP-N-acetyl-3-O-(1-carboxyvinyl)-D-glucosamine  (cytosol)
   Genes: I892_RS11960 or I892_RS11840